EMBL GEMs Atopobium rimae ATCC 49626: Inorganic Ion Transport and Metabolism
Organism: Atopobium rimae ATCC 49626
20 reactions and 9 genes.
The model file names no subsystems; reactions are grouped by the subsystem or pathway that their identifiers have in BiGG, VMH, KEGG or MetaCyc, so a group may be only a fragment of its pathway.

reaction | equation | compartment | EC | gene rule | PMID
Chloride transport out via proton antiport (2:1) (periplasm) | H+ [cytosol] + 2 Chloride [periplasm] => 2 Chloride [cytosol] + H+ [periplasm] | several | - | ATORI0001_RS00730 | -
Hydrogen sulfide oxidation | Hydrogen sulfide + 2 O2 => 2 H+ + Sulfate | cytosol | - | - | -
Potassium transport in via proton symport (periplasm) | H+ [periplasm] + Potassium [periplasm] => H+ [cytosol] + Potassium [cytosol] | several | - | ATORI0001_RS02315 | -
Magnesium (Mg+2) ABC transporter (ubtake, periplasm) | ATP [cytosol] + H2O [cytosol] + Magnesium [periplasm] => ADP [cytosol] + H+ [cytosol] + Magnesium [cytosol] + Phosphate [cytosol] | several | 3.6.3.2 | mgtA or ATORI0001_RS05175 | -
Manganese (Mn+2) transport out via proton antiport (periplasm) | Mn2+ [cytosol] + H+ [periplasm] => H+ [cytosol] + Mn2+ [periplasm] | several | - | ATORI0001_RS06590 | -
Ammonia reversible transport (periplasm) | Ammonium [periplasm] <=> Ammonium [cytosol] | several | - | none (spontaneous) | -
Phosphate reversible transport via symport (periplasm) | H+ [periplasm] + Phosphate [periplasm] <=> H+ [cytosol] + Phosphate [cytosol] | several | - | ATORI0001_RS00845 | -
Cadmium (Cd+2) transport out via proton antiport (periplasm) | Cadmium [cytosol] + H+ [periplasm] => H+ [cytosol] + Cadmium [periplasm] | several | - | ATORI0001_RS06590 | -
Cadmium (+2) transport in via permease (no H+) | Cadmium [periplasm] => Cadmium [cytosol] | several | - | - | -
Cobalt (Co+2) transport out via proton antiport (periplasm) | Co2+ [cytosol] + H+ [periplasm] => H+ [cytosol] + Co2+ [periplasm] | several | - | ATORI0001_RS06590 | -
Cobalt transport in via permease (no H+) | Co2+ [periplasm] => Co2+ [cytosol] | several | - | - | -
Copper (Cu+2) ABC transporter (periplasm) | ATP [cytosol] + Cu2+ [cytosol] + H2O [cytosol] => ADP [cytosol] + H+ [cytosol] + Phosphate [cytosol] + Cu2+ [periplasm] | several | 3.6.3.4 | ATORI0001_RS06570 | -
Copper transport in via permease (no H+) | Cu2+ [periplasm] => Cu2+ [cytosol] | several | - | - | -
Iron (II) transport via ABC system (periplasm) | ATP [cytosol] + H2O [cytosol] + Fe2+ [periplasm] => ADP [cytosol] + Fe2+ [cytosol] + H+ [cytosol] + Phosphate [cytosol] | several | - | ATORI0001_RS04830 | -
Iron (Fe+2) transport out via proton antiport (periplasm) | Fe2+ [cytosol] + H+ [periplasm] => H+ [cytosol] + Fe2+ [periplasm] | several | - | ATORI0001_RS06590 | -
Nickle (Ni+2) transport out via proton antiport (periplasm) | Nickel [cytosol] + H+ [periplasm] => H+ [cytosol] + Nickel [periplasm] | several | - | ATORI0001_RS06590 | -
Nickel transport via ABC system (uptake, periplasm) | ATP [cytosol] + H2O [cytosol] + Nickel [periplasm] => ADP [cytosol] + H+ [cytosol] + Nickel [cytosol] + Phosphate [cytosol] | several | 3.6.3.24 | mgtA | -
Zinc (Zn+2) ABC transporter, efflux (periplasm) | ATP [cytosol] + H2O [cytosol] + Zinc [cytosol] => ADP [cytosol] + H+ [cytosol] + Phosphate [cytosol] + Zinc [periplasm] | several | 3.6.3.5 | ATORI0001_RS05285 | -
Zinc transport in via permease (no H+) | Zinc [periplasm] => Zinc [cytosol] | several | - | - | -
Zinc (Zn+2) transport out via proton antiport (periplasm) | Zinc [cytosol] + H+ [periplasm] => H+ [cytosol] + Zinc [periplasm] | several | - | ATORI0001_RS06590 | -